One subsystem of blankName (saracardoso/Metabolic_Models), a genome-scale metabolic model of Homo sapiens: 19 reactions and 16 genes.

reaction | equation | compartment | EC | gene rule | PMID
MAR03275 | FAD + linoleoyl-CoA -> FADH2 + trans,cis,cis-2,9,12-octadecatrienoyl-CoA | mitochondria | 1.3.8.7, 1.3.8.8, 1.3.8.9, 1.3.99.- | ACADVL or ACADL or ACADM or ACAD9 | 8973539, 10407780, 11356167
MAR03277 | H2O + trans,cis,cis-2,9,12-octadecatrienoyl-CoA -> (3S)-3-hydroxylinoleoyl-CoA | mitochondria | 4.2.1.17 | HADHA and EHHADH and ECHS1 | 9920399, 10407780, 7923814, 9568246
MAR03278 | (3S)-3-hydroxylinoleoyl-CoA + NAD+ -> 3-oxolinoleoyl-CoA + H+ + NADH | mitochondria | 1.1.1.35, 1.1.1.211 | HSD17B10 and HADHA and HADH | 7846063
MAR03279 | 3-oxolinoleoyl-CoA + CoA -> acetyl-CoA + cis,cis-palmito-7,10-dienoyl-CoA | mitochondria | 2.3.1.16, 1.1.1.211 | HADHA and HADHB and ACAA2 | 10407780, 9920399, 7923814, 9568246
MAR03280 | cis,cis-palmito-7,10-dienoyl-CoA + FAD -> FADH2 + trans,cis,cis-2,7,10-hexadecatrienoyl-CoA | mitochondria | 1.3.8.7, 1.3.8.8, 1.3.8.9, 1.3.99.- | ACADVL or ACADL or ACADM or ACAD9 | 8973539, 10407780, 11356167
MAR03281 | H2O + trans,cis,cis-2,7,10-hexadecatrienoyl-CoA -> (3S)-3-hydroxy-cis,cis-palmito-7,10-dienoyl-CoA | mitochondria | 4.2.1.17 | HADHA and EHHADH and ECHS1 | 9920399, 9568246, 7923814, 10407780, 7775433, 10407780
MAR03282 | (3S)-3-hydroxy-cis,cis-palmito-7,10-dienoyl-CoA + NAD+ -> 3-oxo-cis,cis-7,10-hexadecadienoyl-CoA + H+ + NADH | mitochondria | 1.1.1.35, 1.1.1.211 | HSD17B10 and HADHA and HADH | 10407780, 7775433
MAR03283 | 3-oxo-cis,cis-7,10-hexadecadienoyl-CoA + CoA -> acetyl-CoA + cis,cis-myristo-5,8-dienoyl-CoA | mitochondria | 2.3.1.16, 1.1.1.211 | HADHA and HADHB and ACAA2 | 10407780, 9568246, 7923814, 9920399, 7775433, 10407780
MAR03284 | cis,cis-myristo-5,8-dienoyl-CoA + FAD -> FADH2 + trans-2-cis,cis-5,8-tetradecatrienoyl-CoA | mitochondria | 1.3.8.7, 1.3.8.8, 1.3.8.9, 1.3.99.- | ACADVL or ACADL or ACADM or ACAD9 | 8973539, 10407780, 11356167 Closed in the default model.
MAR03285 | H2O + trans-2-cis,cis-5,8-tetradecatrienoyl-CoA -> 3(S)-hydroxy-(5Z,8Z)-tetradecadienoyl-CoA | mitochondria | 4.2.1.17 | HADHA and EHHADH and ECHS1 | -
MAR03286 | 3(S)-hydroxy-(5Z,8Z)-tetradecadienoyl-CoA + NAD+ -> 3-oxo-cis,cis-5,8-tetradecadienoyl-CoA + H+ + NADH | mitochondria | 1.1.1.35, 1.1.1.211 | HSD17B10 and HADHA and HADH | -
MAR03287 | 3-oxo-cis,cis-5,8-tetradecadienoyl-CoA + CoA -> acetyl-CoA + cis,cis-3,6-dodecadienoyl-CoA | mitochondria | 2.3.1.16, 1.1.1.211 | HADHA and HADHB and ACAA2 | -
MAR03288 | cis,cis-3,6-dodecadienoyl-CoA -> trans,cis-lauro-2,6-dienoyl-CoA | mitochondria | 5.3.3.8, 5.3.3.- | ECH1 or ECI1 or ECI2 or EHHADH | 10407780
MAR03290 | H2O + trans,cis-lauro-2,6-dienoyl-CoA -> (3S)-3-hydroxydodec-cis-6-enoyl-CoA | mitochondria | 4.2.1.17 | HADHA and EHHADH and ECHS1 | 9920399, 10407780, 7923814, 9568246
MAR03292 | (3S)-3-hydroxydodec-cis-6-enoyl-CoA + NAD+ -> 3-oxolaur-6-cis-enoyl-CoA + H+ + NADH | mitochondria | 1.1.1.35, 1.1.1.211 | HSD17B10 and HADHA and HADH | -
MAR03293 | 3-oxolaur-6-cis-enoyl-CoA + CoA -> 4-cis-decenoyl-CoA + acetyl-CoA | mitochondria | 2.3.1.16, 1.1.1.211 | HADHA and HADHB and ACAA2 | 7923814, 9920399, 10407780, 9568246
MAR03294 | 4-cis-decenoyl-CoA + FAD -> 2-trans-4-cis-decadienoyl-CoA + FADH2 | mitochondria | 1.3.8.7, 1.3.8.8, 1.3.8.9, 1.3.99.- | ACADVL or ACADL or ACADM or ACAD9 | 8973539, 10407780, 11356167 Closed in the default model.
MAR03296 | 2-trans-4-cis-decadienoyl-CoA + H+ + NADH -> NAD+ + trans-3-decenoyl-CoA | mitochondria | 1.3.1.34 | DECR1 or DECR2 | 7775433, 11356164 Closed in the default model.
MAR03298 | (2E)-decenoyl-CoA <-> trans-3-decenoyl-CoA | mitochondria | 5.3.3.8 | ECI1 or ECI2 | 11356164, 7775433

Subsystem: Beta oxidation of di-unsaturated fatty acids (n-6) (mitochondrial)